Folate metabolism in Moraxella catarrhalis 46P47B1
Subsystem of AGORA2 Moraxella catarrhalis 46P47B1, a genome-scale metabolic model of Moraxella catarrhalis 46P47B1, version 2.01. It holds 33 reactions and 26 genes.
Reactions are grouped by the subsystem they have in other AGORA2 strains.

1. 4-amino-4-deoxychorismate synthase, EC 2.6.1.85
   chorismate + L-glutamine → 4-amino-4-deoxychorismate + L-glutamate  (cytoplasm)
   Genes: 857578.3.1071_22.peg or 857578.3.994_21.peg
   MetaNetX MNXR30623

2. 4-aminobenzoate synthase, EC 4.1.3.38
   4-amino-4-deoxychorismate → 4-Aminobenzoate + H+ + Pyruvate  (cytoplasm)
   Genes: 857578.3.1096.peg
   MetaNetX MNXR467

3. dihydropteroate synthase, EC 2.5.1.15
   2-Amino-4-hydroxy-6-hydroxymethyl-7,8-dihydropteridine + 4-Aminobenzoate → Dihydropteroate + H2O  (cytoplasm)
   Genes: WP_003656593.1 or E9M_RS07605
   MetaNetX MNXR1587

4. dihydrofolate synthase, EC 6.3.2.12
   ATP + Dihydropteroate + L-glutamate → ADP + 7,8-Dihydrofolate + H+ + phosphate  (cytoplasm)
   Genes: 857578.3.1627_11_19.peg
   MetaNetX MNXR32670

5. dihydrofolate reductase, EC 1.5.1.3
   7,8-Dihydrofolate + NADP+ ⇌ Folate + NADPH  (cytoplasm)
   Genes: E9M_RS02590 or WP_036331763.1 or E9M_RS04335 or DQN50_RS02150
   MetaNetX MNXR2269

6. tetrahydrofolate NAD oxidoreductase, EC 1.5.1.3
   2 NAD+ + 5,6,7,8-Tetrahydrofolate ⇌ Folate + H+ + 2 NADH  (cytoplasm)
   Genes: DQN50_RS02150
   MetaNetX MNXR14706

7. tetrahydrofolate NADP oxidoreductase, reversed, EC 1.5.1.3
   Folate + H+ + 2 NADPH → 2 NADP+ + 5,6,7,8-Tetrahydrofolate  (cytoplasm)
   Genes: DQN50_RS02150
   MetaNetX MNXR14707

8. 5-Formyltetrahydrofolate:L-glutamate N-formiminotransferase
   5-formyltetrahydrofolate(2-) + L-glutamate ⇌ H+ + N-Formyl-L-glutamate + 5,6,7,8-Tetrahydrofolate  (cytoplasm)
   Genes: WP_003664104.1 or E9M_RS06610

9. Dihydrofolate Reductase, EC 1.5.1.3
   7,8-Dihydrofolate + H+ + NADPH ⇌ NADP+ + 5,6,7,8-Tetrahydrofolate  (cytoplasm)
   Genes: 857578.3.940_12.peg
   Rhea 15012; KEGG R00939; MetaNetX MNXR97401

10. TetrahydrofolateL-glutamate gamma-ligase (ADP-forming), EC 6.3.2.17
   ATP + L-glutamate + 5,6,7,8-Tetrahydrofolate → ADP + H+ + phosphate + Tetrahydrofolyl-[Glu](2)  (cytoplasm)
   Genes: 857578.3.1627_11_19.peg
   MetaNetX MNXR82872

11. Glutamate formiminotransferase (EC 2.1.2.5) @ Glutamate formyltransferase
   5-Formiminotetrahydrofolate + L-glutamate ⇌ N-Formimidoyl-L-glutamate + H+ + 5,6,7,8-Tetrahydrofolate  (cytoplasm)
   Genes: WP_003664104.1 or E9M_RS06610
   MetaNetX MNXR32839

12. Glycine Cleavage System, EC 2.1.2.10
   Glycine + NAD+ + 5,6,7,8-Tetrahydrofolate → CO2 + 5,10-Methylenetetrahydrofolate + NADH + Ammonium  (cytoplasm)
   Genes: WP_003663240.1 or E9M_RS01990
   MetaNetX MNXR83036

13. methylenetetrahydrofolate reductase NADPH2, EC 1.5.1.20
   5-Methyltetrahydrofolate + NADP+ ⇌ 2 H+ + 5,10-Methylenetetrahydrofolate + NADPH  (cytoplasm)
   MetaNetX MNXR3645

14. Methylenetetrahydrofolate Dehydrogenase (NADP), EC 1.5.1.5
   5,10-Methylenetetrahydrofolate + NADP+ ⇌ 5,10-Methenyltetrahydrofolate + NADPH  (cytoplasm)
   Genes: E9M_RS04055 and E9M_RS04055
   Rhea 22815; KEGG R01220; MetaNetX MNXR101749

15. aminomethyltransferase
   5-formyltetrahydrofolate(2-) + H+ ⇌ H2O + 5,10-Methenyltetrahydrofolate  (cytoplasm)
   Genes: E9M_RS01990 or WP_003663240.1
   MetaNetX MNXR2272

16. Methenyltetrahydrofolate Cyclohydrolase, EC 3.5.4.9
   H2O + 5,10-Methenyltetrahydrofolate ⇌ 10-Formyltetrahydrofolate + H+  (cytoplasm)
   Genes: E9M_RS04055 and E9M_RS04055
   Rhea 23703; KEGG R01655; MetaNetX MNXR101748

17. Folylpolyglutamate Synthetase (10Fthf), EC 6.3.2.17
   10-Formyltetrahydrofolate + ATP + 4 L-glutamate → 10-formyltetrahydrofolate-[Glu](5) + ADP + 3 H2O + H+ + phosphate  (cytoplasm)
   Genes: E9M_RS07455 and E9M_RS07455
   MetaNetX MNXR81305

18. rxn03005
   N2-Formyl-N1-(5-phospho-D-ribosyl)glycinamide + 2 H+ + 5,6,7,8-Tetrahydrofolate ⇌ N1-(5-Phospho-D-ribosyl)glycinamide + H2O + 5,10-Methenyltetrahydrofolate  (cytoplasm)
   Genes: E9M_RS01990 or WP_003663240.1

19. Dihydrofolate:NAD+ Oxidoreductase, EC 1.5.1.3
   7,8-Dihydrofolate + NAD+ ⇌ Folate + NADH  (cytoplasm)
   Genes: DQN50_RS02150
   KEGG R02235; MetaNetX MNXR97399

20. Formate:dihydrofolate ligase (ADP-forming)
   ATP + 7,8-Dihydrofolate + Formate ⇌ 10-Formyldihydrofolate + ADP + phosphate  (cytoplasm)
   Genes: WP_003658281.1

21. 5, 6, 7, 8-Tetrahydrofolate:NAD+ Oxidoreductase, EC 1.5.1.3
   7,8-Dihydrofolate + H+ + NADH → NAD+ + 5,6,7,8-Tetrahydrofolate  (cytoplasm)
   Genes: DQN50_RS02150

22. dihydropteroate synthase, EC 2.5.1.15
   2-Amino-4-hydroxy-6-hydroxymethyl-7,8-dihydropteridine diphosphate + 4-Aminobenzoate → Dihydropteroate + Diphosphate  (cytoplasm)
   Genes: 857578.3.1663.peg
   MetaNetX MNXR69004

23. alkaline phosphatase (Dihydroneopterin), EC 3.1.3.1
   7,8-dihydroneopterin 3-triphosphate(4-) + 3 H2O → Dihydroneopterin + 2 H+ + 3 phosphate  (cytoplasm)
   Genes: WP_003657779.1
   MetaNetX MNXR603

24. dihydroneopterin aldolase, EC 4.1.2.25
   Dihydroneopterin → 2-Amino-4-hydroxy-6-hydroxymethyl-7,8-dihydropteridine + glycolaldehyde  (cytoplasm)
   Genes: 857578.3.1567_7.peg
   MetaNetX MNXR1567

25. 2-amino-4-hydroxy-6-hydroxymethyldihydropteridine diphosphokinase, EC 2.7.6.3
   2-Amino-4-hydroxy-6-hydroxymethyl-7,8-dihydropteridine + ATP → 2-Amino-4-hydroxy-6-hydroxymethyl-7,8-dihydropteridine diphosphate + AMP + H+  (cytoplasm)
   Genes: 857578.3.1343.peg
   MetaNetX MNXR55638

26. Meso-diaminopimelate D-dehydrogenase, EC 1.4.1.16
   meso-2,6-Diaminoheptanedioate + H2O + NADP+ ⇌ H+ + L-2-Amino-6-oxopimelate + NADPH + Ammonium  (cytoplasm)
   Genes: 857578.3.934.peg
   MetaNetX MNXR93769

27. Dihydroneopterin triphosphate pyrophosphatase, EC 3.6.1.-
   7,8-dihydroneopterin 3-triphosphate(4-) + H2O → Dihydroneopterin monophosphate + H+ + Diphosphate  (cytoplasm)
   MetaNetX MNXR1717

28. Dihydroneopterin monophosphate dephosphorylase, EC 3.6.1.-
   Dihydroneopterin monophosphate + H2O → Dihydroneopterin + phosphate  (cytoplasm)
   MetaNetX MNXR1716

29. 5-Formethyltetrahydrofolate Cyclo-Ligase, EC 6.3.3.2
   5-formyltetrahydrofolate(2-) + ATP → ADP + 5,10-Methenyltetrahydrofolate + phosphate  (cytoplasm)
   Genes: DQN50_RS05155 or E9M_RS05220
   Rhea 10491; KEGG R02301; MetaNetX MNXR99668

30. GTP 7, 8-8, 9-Dihydrolase, EC 3.5.4.16
   GTP + H2O → Formamidopyrimidine nucleoside triphosphate  (cytoplasm)
   Genes: E9M_RS05250
   MetaNetX MNXR2834

31. Formamidopyrimidine Nucleoside Triphosphate 7, 8-8, 9-Dihydrolase, EC 3.5.4.16
   Formamidopyrimidine nucleoside triphosphate + H2O → 2,5-Diaminopyrimidine nucleoside triphosphate + Formate + H+  (cytoplasm)
   Genes: E9M_RS05250
   MetaNetX MNXR85297

32. GTP 7, 8-8, 9-Dihydrolase, EC 3.5.4.16
   2,5-Diaminopyrimidine nucleoside triphosphate → 2,5-Diamino-6-(5-triphosphoryl-3,4-trihydroxy-2-oxopentyl)- amino-4-oxopyrimidine  (cytoplasm)
   Genes: E9M_RS05250
   MetaNetX MNXR74388

33. 2-Amino-4-Hydroxy-6- (Erythro-1, 2, 3-Trihydroxypropyl) Dihydropteridine Triphosphate 7, 8-8, 9-Dihydrolase, EC 3.5.4.16
   7,8-dihydroneopterin 3-triphosphate(4-) + H2O → 2,5-Diamino-6-(5-triphosphoryl-3,4-trihydroxy-2-oxopentyl)- amino-4-oxopyrimidine  (cytoplasm)
   Genes: E9M_RS05250
   MetaNetX MNXR74304